Butanoate metabolism in an organism or community that the file does not name
Subsystem of Model Exported from COBRA Toolbox (emilpaulitz/PCM), a genome-scale metabolic model of an organism or community that the file does not name. It holds 5 reactions.

1. L-glutamate 1-carboxy-lyase (4-aminobutanoate-forming), EC 4.1.1.15
   Glutamate + H+, proton + 0.447846 prot_standard => 4-Aminobutanoate + CO2, carbon dioxide  (chloroplast)
   Note: Evidence and GPR from Uniprot or BRENDA

2. 4-aminobutanoate:2-oxoglutarate aminotransferase, EC 2.6.1.19
   alpha-Ketoglutarate, 2-Oxoglutarate + H+, proton + 4-Aminobutanoate + 0.447846 prot_standard => Glutamate + Succinate semialdehyde  (chloroplast)
   Note: Evidence and GPR from Uniprot or BRENDA

3. 4-aminobutanoate:2-oxoglutarate aminotransferase (reversible), EC 2.6.1.19
   Glutamate + Succinate semialdehyde + 0.447846 prot_standard => alpha-Ketoglutarate, 2-Oxoglutarate + H+, proton + 4-Aminobutanoate  (chloroplast)
   Note: Evidence and GPR from Uniprot or BRENDA

4. succinate-semialdehyde:NAD+ oxidoreductase, EC 1.2.1.16, 1.2.1.24
   H2O, water + Succinate semialdehyde + NAD+ + 0.447846 prot_standard => NADH + Succinate + H+, proton  (chloroplast)
   Note: Evidence and GPR from Uniprot or BRENDA

5. succinate:quinone oxidoreductase, EC 1.3.5.1
   Succinate + Quinone + 0.447846 prot_standard => 2 H+, proton + Hydroquinone + Fumarate  (chloroplast)
   Note: Imported from aragem model, gpr from Uniprot